Pentose and glucuronate interconversions in Methylobacterium extorquens (strain CM4 / NCIMB 13688)
Subsystem of Path2Models BMID000000140590, a genome-scale metabolic model of Methylobacterium extorquens (strain CM4 / NCIMB 13688). It holds 4 reactions and 5 genes.
The model assigns no subsystems; reactions are grouped by the KEGG pathway of their KEGG reaction, so a group may be only a fragment of its pathway. Arrows are two-way because the pipeline did not curate directions.

- D-xylulose 5-phosphate(2-) <-> D-ribulose 5-phosphate(2-) in the intracellular. D-Ribulose-5-phosphate 3-epimerase (EC 5.1.3.1), encoded by Mchl_0954.
- H(+) + diphosphate(3-) + UDP-D-glucose(2-) <-> H(+) + UTP (3-) + alpha-D-glucose 1-phosphate(2-) in the intracellular. UTP:alpha-D-glucose-1-phosphate uridylyltransferase (EC 2.7.7.9), encoded by Mchl_3598.
- H2O + UDP-D-glucose(2-) + 2 NAD(+) <-> 3 H(+) + 2 NADH(2-) + UDP-alpha-D-glucuronate(3-) in the intracellular. UDP-glucose:NAD+ 6-oxidoreductase (EC 1.1.1.22), encoded by Mchl_2224 or Mchl_3252.
- H2O + NADP(+) + 2,5-dioxopentanoate <-> 2 H(+) + 2-oxoglutarate + NADPH in the intracellular. 2,5-dioxopentanoate:NADP+ 5-oxidoreductase (EC 1.2.1.-, 1.2.1.26, 1.2.1.3), encoded by Mchl_3732.